One subsystem of Path2Models BMID000000140840, a genome-scale metabolic model of Helicobacter pylori (strain G27): 13 reactions and 18 genes.
The model assigns no subsystems; reactions are grouped by the KEGG pathway of their KEGG reaction, so a group may be only a fragment of its pathway. Arrows are two-way because the pipeline did not curate directions.

1. UDP-N-acetylmuramoyl-L-alanyl-D-glutamyl-meso-2,6-diaminoheptanedioate:D-alanyl-D-alanine ligase(ADP-forming), EC 6.3.2.10, 6.3.2.15
   H(+) + UDP-N-acetylmuramoyl-L-alanyl-D-glutamyl-6-carboxy-L-lysyl-D-alanyl-D-alanine + ADP + phosphate <=> UDP-N-acetylmuramoyl-L-alanyl-D-gamma-glutamyl-meso-2,6-diaminoheptanedioate(4-) + ATP + D-alanyl-D-alanine  (intracellular)
   Genes: HPG27_696 or MetaCyc_GC38_708_MONOMER

2. D-alanine:D-alanine ligase (ADP-forming), EC 6.3.2.4
   H(+) + D-alanyl-D-alanine + ADP + phosphate <=> 2 D-alanine zwitterion + ATP  (intracellular)
   Genes: HPG27_694 or MetaCyc_GC38_706_MONOMER

3. UDP-N-acetylmuramoyl-L-alanyl-D-glutamyl-L-lysine:alanyl-D-alanine ligase (ADP-forming), EC 6.3.2.10
   H(+) + ADP + UDP-N-acetyl-alpha-D-muramoyl-L-alanyl-gamma-D-glutamyl-L-lysyl-D-alanyl-D-alanine + phosphate <=> ATP + D-alanyl-D-alanine + UDP-N-acetylmuramoyl-L-alanyl-D-gamma-glutamyl-L-lysine(3-)  (intracellular)
   Genes: HPG27_696

4. UDP-N-acetylmuramoyl-L-alanyl-D-glutamate:(L)-meso-2,6-diaminoheptanedioate gamma-ligase (ADP-forming), EC 6.3.2.13
   H(+) + UDP-N-acetylmuramoyl-L-alanyl-D-gamma-glutamyl-meso-2,6-diaminoheptanedioate(4-) + ADP + phosphate <=> ATP + meso-2,6-diaminopimelic acid dizwitterion + UDP-N-acetylmuramoyl-L-alanyl-D-glutamate(4-)  (intracellular)
   Genes: HPG27_1417 or MetaCyc_GC38_1459_MONOMER

5. UDP-N-acetylmuramoyl-L-alanine:D-glutamate ligase(ADP-forming), EC 6.3.2.9
   H(+) + ADP + phosphate + UDP-N-acetylmuramoyl-L-alanyl-D-glutamate(4-) <=> UDP-N-acetylmuramoyl-L-alaninate(3-) + ATP + D-glutamate  (intracellular)
   Genes: HPG27_454 or MetaCyc_GC38_466_MONOMER

6. UDP-N-acetylmuramate:L-alanine ligase (ADP-forming), EC 6.3.2.8
   H(+) + UDP-N-acetylmuramoyl-L-alaninate(3-) + ADP + phosphate <=> ATP + L-alanine zwitterion + UDP-N-acetyl-alpha-D-muramate  (intracellular)
   Genes: HPG27_584 or MetaCyc_GC38_596_MONOMER

7. UDP-N-acetylmuramate:NADP+ oxidoreductase, EC 1.1.1.158
   H(+) + NADH(2-) + UDP-N-acetyl-3-O-(1-carboxylatovinyl)-alpha-D-glucosamine <=> UDP-N-acetyl-alpha-D-muramate + NAD(+)  (intracellular)
   Genes: HPG27_1341

8. UDP-N-acetylmuramate:NADP+ oxidoreductase, EC 1.1.1.158
   H(+) + UDP-N-acetyl-3-O-(1-carboxylatovinyl)-alpha-D-glucosamine + NADPH <=> NADP(+) + UDP-N-acetyl-alpha-D-muramate  (intracellular)
   Genes: HPG27_1341 or MetaCyc_GC38_1382_MONOMER

9. UDP-N-acetyl-D-glucosamine:N-acetyl-alpha-D-muramyl(oyl-L-Ala-gamma-D-Glu-L-Lys-D-Ala-D-Ala)-diphosphoundecaprenol 4-beta-N-acetylglucosaminlytransferase, EC 2.4.1.227
   H(+) + undecaprenyldiphosphonato-N-acetyl-(N-acetylglucosaminyl)muramoyl-L-alanyl-gamma-D-glutamyl-L-lysyl-D-alanyl-D-alanine + UDP <=> undecaprenyldiphosphonato-N-acetylmuramoyl-L-alanyl-D-gamma-glutamyl-L-lysyl-D-alanyl-D-alanine + UDP-N-acetyl-alpha-D-glucosamine(2-)  (intracellular)
   Genes: HPG27_1099 or MetaCyc_GC38_1130_MONOMER

10. UDPMurAc(oyl-L-Ala-D-gamma-Glu-L-Lys-D-Ala-D-Ala):undecaprenyl-phosphate phospho-N-acetylmuramoyl-pentapeptide-transferase, EC 2.7.8.13
   undecaprenyldiphosphonato-N-acetylmuramoyl-L-alanyl-D-gamma-glutamyl-L-lysyl-D-alanyl-D-alanine + UMP(2-) <=> UDP-N-acetyl-alpha-D-muramoyl-L-alanyl-gamma-D-glutamyl-L-lysyl-D-alanyl-D-alanine + ditrans,octacis-undecaprenyl phosphate  (intracellular)
   Genes: HPG27_453

11. UDP-N-acetylmuramoyl-L-alanyl-gamma-D-glutamyl-meso-2,6-diaminopimeloyl-D-alanyl-D-alanine:undecaprenyl-phosphate phospho-N-acetylmuramoyl-pentapeptide-transferase, EC 2.7.8.13
   UDP-N-acetylmuramoyl-L-alanyl-D-glutamyl-6-carboxy-L-lysyl-D-alanyl-D-alanine + ditrans,octacis-undecaprenyl phosphate <=> N-acetylmuramoyl-L-alanyl-D-glutamyl-meso-2,6-diaminopimelyl-D-alanyl-D-alanine-diphosphoundecaprenol + UMP(2-)  (intracellular)
   Genes: HPG27_453 or MetaCyc_GC38_465_MONOMER

12. UDP-N-acetyl-D-glucosamine:undecaprenyl-diphospho-N-acetylmuramoyl-L-alanyl-gamma-D-glutamyl-meso-2,6-diaminopimeloyl-D-alanyl-D-alanine 4-beta-N-acetylglucosaminlytransferase, EC 2.4.1.227
   H(+) + N-acetylmuramoyl-L-alanyl-D-glutamyl-meso-2,6-diaminopimelyl-D-alanyl-D-alanine-diphosphoundecaprenyl-N-acetylglucosamine + UDP <=> N-acetylmuramoyl-L-alanyl-D-glutamyl-meso-2,6-diaminopimelyl-D-alanyl-D-alanine-diphosphoundecaprenol + UDP-N-acetyl-alpha-D-glucosamine(2-)  (intracellular)
   Genes: HPG27_1099 or MetaCyc_GC38_1130_MONOMER

13. Phosphoenolpyruvate:UDP-N-acetyl-D-glucosamine 1-carboxyvinyl-transferase, EC 2.5.1.7
   UDP-N-acetyl-alpha-D-glucosamine(2-) + phosphoenolpyruvate <=> UDP-N-acetyl-3-O-(1-carboxylatovinyl)-alpha-D-glucosamine + phosphate  (intracellular)
   Genes: HPG27_610 or MetaCyc_GC38_622_MONOMER

Subsystem: Peptidoglycan biosynthesis